NT5005 (franciscozorrilla/melanie_screen_GEMs): Alternate Carbon Metabolism
Organism: an organism or community that the file does not name
81 reactions and 67 genes.
The model file names no subsystems; reactions are grouped by the subsystem or pathway that their identifiers have in BiGG, VMH, KEGG or MetaCyc, so a group may be only a fragment of its pathway.

- (S)-Propane-1,2-diol [extracellular space] <=> (S)-Propane-1,2-diol [cytosol]. S-Propane-1,2-diol facilitated transport, no gene assigned.
- H+ + L-Lactaldehyde + Nicotinamide adenine dinucleotide - reduced <=> (S)-Propane-1,2-diol + Nicotinamide adenine dinucleotide in the cytosol. Lacaldehyde reductase (S-propane-1,2-diol forming) (EC 1.1.1.77), encoded by NZ_CP022413_2_2144.
- 5-Dehydro-D-gluconate + H+ + Nicotinamide adenine dinucleotide phosphate - reduced <=> D-Gluconate + Nicotinamide adenine dinucleotide phosphate in the cytosol. 5-dehydro-D-gluconate reductase (EC 1.1.1.69), encoded by NZ_CP022413_2_395.
- D-Ribulose 5-phosphate <=> D-Arabinose 5-phosphate in the cytosol. Arabinose-5-phosphate isomerase (EC 5.3.1.13), no gene assigned.
- N-Acetylneuraminate => N-Acetyl-D-mannosamine + Pyruvate in the cytosol. N-Acetylneuraminate lyase (EC 4.1.3.3), encoded by NZ_CP022413_2_32.
- N-Acetyl-D-mannosamine + ATP => N-Acetyl-D-mannosamine 6-phosphate + ADP + H+ in the cytosol. N-acetyl-D-mannosamine kinase (EC 2.7.1.60), encoded by NZ_CP022413_2_633.
- N-Acetyl-D-mannosamine 6-phosphate <=> N-Acetyl-D-glucosamine 6-phosphate in the cytosol. N-acetylmannosamine 6-phosphate epimerase (EC 5.1.3.9), encoded by NZ_CP022413_2_31.
- N-Acetyl-D-glucosamine 6-phosphate + H2O => Acetate + D-Glucosamine 6-phosphate in the cytosol. N-acetylglucosamine-6-phosphate deacetylase (EC 3.5.1.25), encoded by NZ_CP022413_2_23.
- D-Glucosamine 6-phosphate + H2O => D-Fructose 6-phosphate + Ammonium in the cytosol. Glucosamine-6-phosphate deaminase (EC 3.5.99.6), encoded by NZ_CP022413_2_619 or NZ_CP022413_2_835.
- D-Fructose 6-phosphate + H2O => D-Fructose + Phosphate in the cytosol. D-fructose 6-phosphate phosphatase, encoded by NZ_CP022413_2_2146.
- ATP + D-Fructose => ADP + D-Fructose 6-phosphate + H+ in the cytosol. Hexokinase (D-fructose:ATP) (EC 2.7.1.4), encoded by NZ_CP022413_2_2920.
- D-Mannose 6-phosphate <=> D-Fructose 6-phosphate in the cytosol. Mannose-6-phosphate isomerase (EC 5.3.1.8), encoded by NZ_CP022413_2_2908.
- Methylisocitrate <=> Pyruvate + Succinate in the cytosol. Methylisocitrate lyase (EC 4.1.3.30), no gene assigned.
- Adenosine + H2O => Adenine + D-Ribose in the cytosol. Adenosine hydrolase (EC 3.2.2.8), encoded by NZ_CP022413_2_380.
- ATP + D-Ribose => ADP + H+ + Alpha-D-Ribose 5-phosphate in the cytosol. Ribokinase (EC 2.7.1.15), encoded by NZ_CP022413_2_1701 or NZ_CP022413_2_379.
- Alpha-D-Ribose 1-phosphate <=> Alpha-D-Ribose 5-phosphate in the cytosol. Phosphopentomutase (EC 5.4.2, 5.4.2.2, 5.4.2.7), encoded by NZ_CP022413_2_2729.
- H2O + Alpha-D-Ribose 5-phosphate => Phosphate + D-Ribose in the cytosol. Ribose 5-phosphate phosphatase, encoded by NZ_CP022413_2_2146.
- Nicotinamide adenine dinucleotide + Butanol <=> Butanal + H+ + Nicotinamide adenine dinucleotide - reduced in the cytosol. Alcohol dehydrogenase (butanol) (EC 1.1.1, 1.1.1.-), no gene assigned.
- D-Altronate => 2-Dehydro-3-deoxy-D-gluconate + H2O in the cytosol. Altronate hydrolase (EC 4.2.1.7), no gene assigned.
- 2-Dehydro-3-deoxy-D-gluconate + ATP => 2-Dehydro-3-deoxy-D-gluconate 6-phosphate + ADP + H+ in the cytosol. 2-dehydro-3-deoxygluconokinase (EC 2.7.1.45), encoded by NZ_CP022413_2_1036.
- D Arabinose <=> D-Ribulose in the cytosol. L-fucose isomerase (EC 5.3.1.3), encoded by NZ_CP022413_2_1392.
- H2O + Cyclic diguanosine monophosphate => H+ + 5-Phosphoguanylyl(3->5)guanosine in the cytosol. 3,5-cyclic-nucleotide phosphodiesterase, encoded by NZ_CP022413_2_2932 or NZ_CP022413_2_528 or NZ_CP022413_2_561.
- Cytidine + H2O => Cytosine + D-Ribose in the cytosol. Cytidine hydrolase (EC 3.2.2.8), encoded by NZ_CP022413_2_380.
- ATP + Deoxyribose => 2-Deoxy-D-ribose 5-phosphate + ADP + H+ in the cytosol. Deoxyribokinase (EC 2.7.1.15), encoded by NZ_CP022413_2_1701.
- 2-Deoxy-D-ribose 5-phosphate => Acetaldehyde + Glyceraldehyde 3-phosphate in the cytosol. Deoxyribose-phosphate aldolase (EC 4.1.2.4), encoded by NZ_CP022413_2_2723.
- Acetaldehyde + H2O + Nicotinamide adenine dinucleotide => Acetate + 2 H+ + Nicotinamide adenine dinucleotide - reduced in the cytosol. Aldehyde dehydrogenase (acetaldehyde, NAD) (EC 1.2.1.5), encoded by NZ_CP022413_2_2144.
- D-Tagatose 1,6-biphosphate <=> Dihydroxyacetone phosphate + Glyceraldehyde 3-phosphate in the cytosol. Tagatose-bisphosphate aldolase (EC 4.1.2.40), no gene assigned.
- Glycerol 3-phosphate + Nicotinamide adenine dinucleotide phosphate <=> Dihydroxyacetone phosphate + H+ + Nicotinamide adenine dinucleotide phosphate - reduced in the cytosol. Glycerol-3-phosphate dehydrogenase (NADP) (EC 1.1.1.94), encoded by NZ_CP022413_2_1538.
- 2-Deoxy-D-ribose 1-phosphate <=> 2-Deoxy-D-ribose 5-phosphate in the cytosol. Phosphopentomutase 2 (deoxyribose) (EC 5.4.2.7), encoded by NZ_CP022413_2_2729.
- H2O + Sucrose 6-phosphate => D-Fructose + D-Glucose 6-phosphate in the cytosol. Beta-fructofuranosidase (EC 3.2.1.26), encoded by NZ_CP022413_2_1508 or NZ_CP022413_2_2921 or NZ_CP022413_2_474.
- D-Glucose 1-phosphate <=> D-Glucose 6-phosphate in the cytosol. Phosphoglucomutase (EC 5.4.2.5), encoded by NZ_CP022413_2_1669 or NZ_CP022413_2_2027 or NZ_CP022413_2_2361 or NZ_CP022413_2_941.
- D-Glucose 6-phosphate + UDPglucose => H+ + Alpha,alpha'-Trehalose 6-phosphate + UDP in the cytosol. Alpha,alpha-trehalose-phosphate synthase (UDP-forming) (EC 2.4.1.15), no gene assigned.
- H2O + Alpha,alpha'-Trehalose 6-phosphate => D-Glucose 6-phosphate + D-Glucose in the cytosol. Trehalose-6-phosphate hydrolase (EC 3.2.1.93), encoded by NZ_CP022413_2_2392.
- ATP + D-Fructose 1-phosphate => ADP + D-Fructose 1,6-bisphosphate + H+ in the cytosol. Fructose-1-phosphate kinase (EC 2.7.1.56), encoded by NZ_CP022413_2_1683.
- Glycerol 2-phosphate + H2O => Glycerol + Phosphate in the cytosol. Glycerol-2-phosphate phosphatase (EC 3.1.3.19), encoded by NZ_CP022413_2_1484.
- Glycerol + Nicotinamide adenine dinucleotide => Dihydroxyacetone + H+ + Nicotinamide adenine dinucleotide - reduced in the cytosol. Glycerol dehydrogenase (EC 1.1.1.6), no gene assigned.
- Dihydroxyacetone + Phosphoenolpyruvate => Dihydroxyacetone phosphate + Pyruvate in the cytosol. Dihydroxyacetone phosphotransferase (EC 2.7.1.121), encoded by NZ_CP022413_2_1021 and NZ_CP022413_2_1022.
- ATP + Glycerol => ADP + Glycerol 3-phosphate + H+ in the cytosol. Glycerol kinase (EC 2.7.1.30), encoded by NZ_CP022413_2_1650.
- Glycerol 3-phosphate + H2O => Glycerol + Phosphate in the cytosol. Glycerol-3-phosphatase (EC 3.1.3.21), encoded by NZ_CP022413_2_2146.
- H2O + Melibiose => D-Galactose + D-Glucose in the cytosol. A-galactosidase (melibiose) (EC 3.2.1.22), encoded by NZ_CP022413_2_2151 or NZ_CP022413_2_467 or NZ_CP022413_2_504.
- ATP + D-Galactose <=> ADP + Alpha-D-Galactose 1-phosphate + H+ in the cytosol. Galactokinase (EC 2.7.1.6), encoded by NZ_CP022413_2_1606 or NZ_CP022413_2_2716.
- Galactitol 1-phosphate + Nicotinamide adenine dinucleotide <=> H+ + Nicotinamide adenine dinucleotide - reduced + D-Tagatose 6-phosphate in the cytosol. Galactitol-1-phosphate dehydrogenase (EC 1.1.1.251, 1.1.1.), no gene assigned.
- ATP + D-Tagatose 6-phosphate => ADP + H+ + D-Tagatose 1,6-biphosphate in the cytosol. Phosphofructokinase (EC 2.7.1.56), encoded by NZ_CP022413_2_2871 or NZ_CP022413_2_841 or NZ_CP022413_2_939.
- D-Glucuronate <=> D-Fructuronate in the cytosol. Glucuronate isomerase (D-glucuronate) (EC 5.3.1.12), encoded by NZ_CP022413_2_1098.
- D-Mannonate + Nicotinamide adenine dinucleotide <=> D-Fructuronate + H+ + Nicotinamide adenine dinucleotide - reduced in the cytosol. Mannonate oxidoreductase (EC 1.1.1.57), encoded by NZ_CP022413_2_2228.
- D-Galacturonate <=> D-Tagaturonate in the cytosol. Glucuronate isomerase (D-galacturonate) (EC 5.3.1.12), encoded by NZ_CP022413_2_1098.
- D-Altronate + Nicotinamide adenine dinucleotide <=> H+ + Nicotinamide adenine dinucleotide - reduced + D-Tagaturonate in the cytosol. Tagaturonate reductase (EC 1.1.1.58), no gene assigned.
- H+ + Hydroxypyruvate + Nicotinamide adenine dinucleotide - reduced => (R)-Glycerate + Nicotinamide adenine dinucleotide in the cytosol. Hydroxypyruvate reductase (NADH) (EC 1.1.1.81), encoded by NZ_CP022413_2_1677 or NZ_CP022413_2_2103.
- H2O + Lactose => D-Galactose + D-Glucose in the cytosol. B-galactosidase (EC 3.2.1.23), encoded by NZ_CP022413_2_10 or NZ_CP022413_2_283.
- H2O + 2(alpha-D-Mannosyl-6-phosphate)-D-glycerate => (R)-Glycerate + D-Mannose 6-phosphate in the cytosol. 2-O-alpha-mannosyl-6-phosphate-D-glycerate hydrolase (EC 3.2.1.170), encoded by NZ_CP022413_2_1593.
- H2O + D-Mannose 6-phosphate => D-Mannose + Phosphate in the cytosol. Mannose 6-phosphate phosphatase, encoded by NZ_CP022413_2_2146 or NZ_CP022413_2_2217.
- ATP + D-Mannose => ADP + H+ + D-Mannose 6-phosphate in the cytosol. Hexokinase (D-mannose:ATP) (EC 2.7.1.7), no gene assigned.
- D-Mannose 1-phosphate <=> D-Mannose 6-phosphate in the cytosol. Phosphomannomutase (EC 5.4.2.8), encoded by NZ_CP022413_2_494.
- H+ + (S)-Methylmalonyl-CoA => CO2 + Propanoyl-CoA in the cytosol. Methylmalonyl-CoA decarboxylase (EC 4.1.1.9), no gene assigned.
- H2O + Oxaloacetate + Propanoyl-CoA => 2-Methylcitrate + Coenzyme A + H+ in the cytosol. 2-methylcitrate synthase (EC 2.3.3.5), encoded by NZ_CP022413_2_2262.
- 2-Methylcitrate => Cis-2-Methylaconitate + H2O in the cytosol. 2-methylcitrate dehydratase (EC 4.2.1.79), no gene assigned.
- Cis-2-Methylaconitate + H2O <=> Methylisocitrate in the cytosol. 2-methylisocitrate dehydratase (EC 4.2.1.99), encoded by NZ_CP022413_2_366.
- Phosphate + Propanoyl-CoA => Coenzyme A + Propanoyl phosphate in the cytosol. Phosphate acetyltransferase (EC 2.3.1.8), no gene assigned.
- ADP + Propanoyl phosphate <=> ATP + Propionate (n-C3:0) in the cytosol. Propionate kinase (EC 2.7.2.15), encoded by NZ_CP022413_2_1597.
- ATP + Coenzyme A + Propionate (n-C3:0) => ADP + Phosphate + Propanoyl-CoA in the cytosol. Acetate-CoA ligase (ADP-forming) (EC 6.2.1.13), no gene assigned.
- D-Mannonate => 2-Dehydro-3-deoxy-D-gluconate + H2O in the cytosol. D-mannonate hydrolyase (EC 4.2.1.8), encoded by NZ_CP022413_2_2227.
- Trehalose <=> Maltose in the cytosol. Maltose trehalose isomerase (EC 5.4.99.16), encoded by NZ_CP022413_2_2919.
- Maltose + Maltotriose => D-Glucose + Maltotetraose in the cytosol. Amylomaltase (maltotriose) (EC 2.4.1.25), encoded by NZ_CP022413_2_155.
- Maltose + Maltotetraose => D-Glucose + Maltopentaose in the cytosol. Amylomaltase (maltotetraose) (EC 2.4.1.25), encoded by NZ_CP022413_2_155.
- Maltose + Maltopentaose => D-Glucose + Maltohexaose in the cytosol. Amylomaltase (maltopentaose) (EC 2.4.1.25), encoded by NZ_CP022413_2_155.
- Maltose + Maltohexaose => D-Glucose + Maltoheptaose in the cytosol. Amylomaltase (maltohexaose) (EC 2.4.1.25), encoded by NZ_CP022413_2_155.
- H2O + Maltoheptaose => D-Glucose + Maltohexaose in the cytosol. Maltodextrin glucosidase (maltoheptaose) (EC 3.2.1.20), encoded by NZ_CP022413_2_2151 or NZ_CP022413_2_2392 or NZ_CP022413_2_504.
- H2O + Maltohexaose => D-Glucose + Maltopentaose in the cytosol. Maltodextrin glucosidase (maltohexaose) (EC 3.2.1.20), encoded by NZ_CP022413_2_2151 or NZ_CP022413_2_2392 or NZ_CP022413_2_504.
- H2O + Maltopentaose => D-Glucose + Maltotetraose in the cytosol. Maltodextrin glucosidase (maltopentaose) (EC 3.2.1.74), encoded by NZ_CP022413_2_2151 or NZ_CP022413_2_2392 or NZ_CP022413_2_504.
- H2O + Maltotetraose => D-Glucose + Maltotriose in the cytosol. Maltodextrin glucosidase (maltotetraose), encoded by NZ_CP022413_2_2151 or NZ_CP022413_2_2392 or NZ_CP022413_2_2851 or NZ_CP022413_2_504.
- H2O + Maltotriose => D-Glucose + Maltose in the cytosol. Maltodextrin glucosidase (maltotriose) (EC 3.2.1.20), encoded by NZ_CP022413_2_2151 or NZ_CP022413_2_2392 or NZ_CP022413_2_2851 or NZ_CP022413_2_504.
- Maltopentaose + Phosphate <=> D-Glucose 1-phosphate + Maltotetraose in the cytosol. Maltodextrin phosphorylase (maltopentaose) (EC 2.4.1.1), encoded by NZ_CP022413_2_157.
- Maltohexaose + Phosphate <=> D-Glucose 1-phosphate + Maltopentaose in the cytosol. Maltodextrin phosphorylase (maltohexaose) (EC 2.4.1.1), encoded by NZ_CP022413_2_157.
- Maltoheptaose + Phosphate <=> D-Glucose 1-phosphate + Maltohexaose in the cytosol. Maltodextrin phosphorylase (maltoheptaose) (EC 2.4.1.1), encoded by NZ_CP022413_2_157.
- 2-Oxobutanoate + Coenzyme A => Formate + Propanoyl-CoA in the cytosol. 2-Oxobutanoate formate lyase (EC 2.3.1.54), encoded by NZ_CP022413_2_972.
- 2-Phosphoglycolate + H2O => Glycolate + Phosphate in the cytosol. Phosphoglycolate phosphatase (EC 3.1.3.18), encoded by NZ_CP022413_2_1498 or NZ_CP022413_2_1667 or NZ_CP022413_2_2147.
- H2O + Sucrose => D-Fructose + D-Glucose in the cytosol. Sucrose hydrolyzing enzyme (EC 3.2.1.48), encoded by NZ_CP022413_2_1508 or NZ_CP022413_2_2392 or NZ_CP022413_2_2921 or NZ_CP022413_2_474.
- UDPglucose <=> UDPgalactose in the cytosol. UDPglucose 4-epimerase (EC 5.1.3.2), encoded by NZ_CP022413_2_629 or NZ_CP022413_2_848.
- H2O + Uridine => D-Ribose + Uracil in the cytosol. Uridine hydrolase (EC 3.2.2.3), encoded by NZ_CP022413_2_380.
- D-Xylose <=> D-Xylulose in the cytosol. Xylose isomerase (EC 5.3.1.5), no gene assigned.
- ATP + D-Xylulose => ADP + H+ + D-Xylulose 5-phosphate in the cytosol. Xylulokinase (EC 2.7.1.17), encoded by NZ_CP022413_2_803.

Genes: NZ_CP022413_2_395, NZ_CP022413_2_32, NZ_CP022413_2_380, NZ_CP022413_2_23, NZ_CP022413_2_2144, NZ_CP022413_2_155, NZ_CP022413_2_31, NZ_CP022413_2_633, NZ_CP022413_2_1392, NZ_CP022413_2_2932, NZ_CP022413_2_528, NZ_CP022413_2_561, NZ_CP022413_2_1036, NZ_CP022413_2_1021, NZ_CP022413_2_1022, NZ_CP022413_2_1701, NZ_CP022413_2_2723, NZ_CP022413_2_2146, NZ_CP022413_2_1508, NZ_CP022413_2_2921, NZ_CP022413_2_474, NZ_CP022413_2_1683, NZ_CP022413_2_1484, NZ_CP022413_2_1538, NZ_CP022413_2_619, NZ_CP022413_2_835, NZ_CP022413_2_1606, NZ_CP022413_2_2716, NZ_CP022413_2_2151, NZ_CP022413_2_467, NZ_CP022413_2_504, NZ_CP022413_2_1650, NZ_CP022413_2_1098, NZ_CP022413_2_2920, NZ_CP022413_2_1677, NZ_CP022413_2_2103, NZ_CP022413_2_10, NZ_CP022413_2_283, NZ_CP022413_2_2908, NZ_CP022413_2_2228, NZ_CP022413_2_1593, NZ_CP022413_2_2262, NZ_CP022413_2_366, NZ_CP022413_2_2392, NZ_CP022413_2_2851, NZ_CP022413_2_157, NZ_CP022413_2_2217, NZ_CP022413_2_2227, NZ_CP022413_2_2919, NZ_CP022413_2_972, NZ_CP022413_2_2871, NZ_CP022413_2_841, NZ_CP022413_2_939, NZ_CP022413_2_1498, NZ_CP022413_2_1667, NZ_CP022413_2_2147, NZ_CP022413_2_1669, NZ_CP022413_2_2027, NZ_CP022413_2_2361, NZ_CP022413_2_941, NZ_CP022413_2_494, NZ_CP022413_2_1597, NZ_CP022413_2_2729, NZ_CP022413_2_379, NZ_CP022413_2_629, NZ_CP022413_2_848, NZ_CP022413_2_803